One subsystem of Model Exported from COBRA Toolbox (emilpaulitz/PCM), a genome-scale metabolic model of an organism or community that the file does not name: 4 reactions.

1. ATP:NADH 2'-phosphotransferase, EC 2.7.1.86
   Adenosine 5-triphosphate + NADH + 0.448082 prot_standard -> NADPH + Adenosine 5-diphosphate + H+, proton  (chloroplast)
   Note: Evidence and GPR from Uniprot or BRENDA

2. NADPH:NAD+ oxidoreductase, EC 1.6.1.1, 1.6.1.2, 1.6.1.3
   NADPH + NAD+ + 0.448082 prot_standard -> NADH + NADP+  (chloroplast)

3. NADPH:NAD+ oxidoreductase (reversible), EC 1.6.1.1, 1.6.1.2, 1.6.1.3
   NADH + NADP+ + 0.448082 prot_standard -> NADPH + NAD+  (chloroplast)

4. NADP+ 2'-phosphohydrolase, EC 3.1.3.108
   H2O, water + NADP+ + 0.448082 prot_standard -> Orthophosphate + NAD+  (chloroplast)
   Note: Evidence and GPR from Uniprot or BRENDA

Subsystem: MetaCyc:NAD(P)/NADPH interconversion